AGORA2 Salmonella enterica subsp enterica serovar Agona str 34 H 09: Transport, periplasmatic (part 1 of 2)
Organism: Salmonella enterica subsp enterica serovar Agona str 34 H 09
434 reactions.

1. (S)-propane-1,2-diol diffusion extracellular to periplasm (12PPD_Stex)
   (S)-propane-1,2-diol [extracellular space] ⇌ (S)-propane-1,2-diol [periplasm]

2. S-Propane-1,2-diol facilitated transport, periplasmatic (12PPDtpp)
   (S)-propane-1,2-diol [periplasm] ⇌ (S)-propane-1,2-diol [cytosol]

3. 1,5-Diaminopentane diffusion extracellular to periplasm (15DAPtex)
   1,5-Diaminopentane [extracellular space] ⇌ 1,5-Diaminopentane [periplasm]

4. Lysine/Cadaverine antiporter, periplasmatic (CADVtpp)
   1,5-Diaminopentane [cytosol] + proton [periplasm] + L-lysine [periplasm] ⇌ 1,5-Diaminopentane [periplasm] + proton [cytosol] + L-lysine [cytosol]

5. L-lysine reversible transport via proton symport, periplasmatic (LYSt2rpp)
   proton [periplasm] + L-lysine [periplasm] ⇌ proton [cytosol] + L-lysine [cytosol]

6. L-lysine transport out via proton antiport (cytoplasm to extracellular), periplasmatic (LYSt3pp)
   proton [periplasm] + L-lysine [cytosol] → proton [cytosol] + L-lysine [periplasm]

7. L-lysine diffusion extracellular to periplasm (LYS_Ltex)
   L-lysine [extracellular space] ⇌ L-lysine [periplasm]

8. 1,5-Diaminopentane (cadaverine) export, periplasmatic (15DAPtpp)
   1,5-Diaminopentane [cytosol] → 1,5-Diaminopentane [periplasm]

9. 2-Dehydro-3-deoxy-D-gluconate diffusion extracellular to periplasm (2DDGLCNtex)
   2-Dehydro-3-deoxy-D-gluconate [extracellular space] ⇌ 2-Dehydro-3-deoxy-D-gluconate [periplasm]

10. 2-dehydro-3-deoxy-D-gluconate transport via proton symport, reversible, periplasmatic (DDGLCNt2rpp)
   2-Dehydro-3-deoxy-D-gluconate [periplasm] + proton [periplasm] ⇌ 2-Dehydro-3-deoxy-D-gluconate [cytosol] + proton [cytosol]

11. 2-Demethylmenaquinone 8 diffusion extracellular to periplasm (2DMMQ8tex)
   2-Demethylmenaquinone 8 [extracellular space] ⇌ 2-Demethylmenaquinone 8 [periplasm]

12. 2-Demethylmenaquinone 8 uptake via ABC transporter, periplasmatic (2DMMQ8abcpp)
   2-Demethylmenaquinone 8 [periplasm] + ATP [cytosol] + Water [cytosol] → 2-Demethylmenaquinone 8 [cytosol] + ADP [cytosol] + proton [cytosol] + hydrogenphosphate [cytosol]

13. (3,4-dihydroxyphenyl)acetate diffusion extracellular to periplasm (34DHPHAtex)
   (3,4-dihydroxyphenyl)acetate [extracellular space] ⇌ (3,4-dihydroxyphenyl)acetate [periplasm]

14. (3,4-dihydroxyphenyl)acetate transport in via proton symport reversible, periplasmatic (34DHPHAt2rpp)
   (3,4-dihydroxyphenyl)acetate [periplasm] + proton [periplasm] ⇌ (3,4-dihydroxyphenyl)acetate [cytosol] + proton [cytosol]

15. L-dopa diffusion extracellular to periplasm (34DHPHEtex)
   L-dopa [extracellular space] ⇌ L-dopa [periplasm]

16. L-Dopa/Dopamine antiport, periplasmatic (DOPA34DHPHEtpp)
   L-dopa [periplasm] + Dopamine [cytosol] ⇌ L-dopa [cytosol] + Dopamine [periplasm]

17. Dopamine diffusion extracellular to periplasm (DOPAtex)
   Dopamine [extracellular space] ⇌ Dopamine [periplasm]

18. 3-Hydroxyphenylacetate diffusion extracellular to periplasm (3HPHACtex)
   3-Hydroxyphenylacetate [extracellular space] ⇌ 3-Hydroxyphenylacetate [periplasm]

19. 3-Hydroxyphenylacetate transport in via proton symport reversible, periplasmatic (33HPHACt2rpp)
   3-Hydroxyphenylacetate [periplasm] + proton [periplasm] ⇌ 3-Hydroxyphenylacetate [cytosol] + proton [cytosol]

20. 4-Aminobutanoate diffusion extracellular to periplasm (4ABUTtex)
   4-Aminobutanoate [extracellular space] ⇌ 4-Aminobutanoate [periplasm]

21. Transport of 4-Aminobutyrate  via Proton Symport, Reversible, periplasmatic (ABUTt2rpp)
   4-Aminobutanoate [periplasm] + proton [periplasm] ⇌ 4-Aminobutanoate [cytosol] + proton [cytosol]

22. 5-aminosalicylic acid (Mesalamine) diffusion extracellular to periplasm (5ASAtex)
   5-Aminosalicylic Acid (Mesalamine) [extracellular space] ⇌ 5-Aminosalicylic Acid (Mesalamine) [periplasm]

23. 5-aminosalicylic acid permease, periplasmatic (5ASAppp)
   5-Aminosalicylic Acid (Mesalamine) [periplasm] ⇌ 5-Aminosalicylic Acid (Mesalamine) [cytosol]

24. 5-Fluorouracil diffusion extracellular to periplasm (5FURAtex)
   5-Fluorouracil [extracellular space] ⇌ 5-Fluorouracil [periplasm]

25. 5-Fluorouracil transport via Faciliated Diffusion, periplasmatic (5FURAtpp)
   5-Fluorouracil [periplasm] ⇌ 5-Fluorouracil [cytosol]

26. 7-Aminoclonazepam diffusion extracellular to periplasm (7A_CZPtex)
   7-Aminoclonazepam [extracellular space] ⇌ 7-Aminoclonazepam [periplasm]

27. N-Acetyl-5-Aminosalicylic Acid permease, periplasmatic (AC5ASAppp)
   N-Acetyl-5-Aminosalicylic Acid [cytosol] ⇌ N-Acetyl-5-Aminosalicylic Acid [periplasm]

28. N-Acetyl-5-Aminosalicylic Acid diffusion extracellular to periplasm (AC5ASAtex)
   N-Acetyl-5-Aminosalicylic Acid [extracellular space] ⇌ N-Acetyl-5-Aminosalicylic Acid [periplasm]

29. acetaldehyde diffusion extracellular to periplasm (ACALDtex)
   Acetaldehyde [extracellular space] ⇌ Acetaldehyde [periplasm]

30. Acetaldehyde Reversible Transport, periplasmatic (ACALDtpp)
   Acetaldehyde [periplasm] ⇌ Acetaldehyde [cytosol]

31. N-acetyl-D-glucosamine diffusion extracellular to periplasm (ACGAMtex)
   N-acetyl-D-glucosamine [extracellular space] ⇌ N-acetyl-D-glucosamine [periplasm]

32. N-acetylglucosamine transport via proton symport irreversible, periplasmatic (ACGAMt2pp)
   N-acetyl-D-glucosamine [periplasm] + proton [periplasm] → N-acetyl-D-glucosamine [cytosol] + proton [cytosol]

33. N-Acetyl-D-glucosamine transport via PEP:Pyr PTS, periplasmatic (ACGAptspp)
   N-acetyl-D-glucosamine [periplasm] + Phosphoenolpyruvate [cytosol] → N-acetyl-D-glucosamine 6-phosphate(2-) [cytosol] + Pyruvate [cytosol]

34. Transport of Pyruvate Reversible via Proton Symport, periplasmatic (PYRt2rpp)
   proton [periplasm] + Pyruvate [periplasm] ⇌ proton [cytosol] + Pyruvate [cytosol]

35. N-Acetylisoniazid permease, periplasmatic (ACISNZDppp)
   N-Acetylisoniazid [cytosol] ⇌ N-Acetylisoniazid [periplasm]

36. N-Acetylisoniazid diffusion extracellular to periplasm (ACISNZDtex)
   N-Acetylisoniazid [extracellular space] ⇌ N-Acetylisoniazid [periplasm]

37. N-acetylneuraminate diffusion extracellular to periplasm (ACNAMtex)
   N-acetylneuraminate [extracellular space] ⇌ N-acetylneuraminate [periplasm]

38. N-acetylneuraminic acid uptake via ABC transporter, periplasmatic (ACNAMabcpp)
   N-acetylneuraminate [periplasm] + ATP [cytosol] + Water [cytosol] → N-acetylneuraminate [cytosol] + ADP [cytosol] + proton [cytosol] + hydrogenphosphate [cytosol]

39. acetate diffusion extracellular to periplasm (ACtex)
   Acetate [extracellular space] ⇌ Acetate [periplasm]

40. acetate transporter, periplasmatic (ACtrpp)
   Acetate [periplasm] ⇌ Acetate [cytosol]

41. Adenine diffusion extracellular to periplasm (ADEtex)
   Adenine [extracellular space] ⇌ Adenine [periplasm]

42. Adenosine diffusion extracellular to periplasm (ADNtex)
   Adenosine [extracellular space] ⇌ Adenosine [periplasm]

43. Adenosine Transport Cnt3, periplasmatic (ADNCNT3tcpp)
   Adenosine [periplasm] + proton [periplasm] ⇌ Adenosine [cytosol] + proton [cytosol]

44. Adenosylcobalamin diffusion extracellular to periplasm (ADOCBLtex)
   Adenosylcobalamin [extracellular space] ⇌ Adenosylcobalamin [periplasm]

45. 2-Oxoglutarate diffusion extracellular to periplasm (AKGtex)
   2-Oxoglutarate [extracellular space] ⇌ 2-Oxoglutarate [periplasm]

46. 2-oxoglutarate reversible transport via symport, periplasmatic (AKGt2rpp)
   2-Oxoglutarate [periplasm] + proton [periplasm] ⇌ 2-Oxoglutarate [cytosol] + proton [cytosol]

47. L-alanyl-L-aspartate diffusion extracellular to periplasm (ALAASPtex)
   L-alanyl-L-aspartate [extracellular space] ⇌ L-alanyl-L-aspartate [periplasm]

48. L-alanyl-L-aspartate transport via ABC system, periplasmatic (ALAASPabcpp)
   L-alanyl-L-aspartate [periplasm] + ATP [cytosol] + Water [cytosol] → ADP [cytosol] + L-alanyl-L-aspartate [cytosol] + proton [cytosol] + hydrogenphosphate [cytosol]

49. L-alanyl-L-glutamine diffusion extracellular to periplasm (ALAGLNtex)
   L-alanyl-L-glutamine [extracellular space] ⇌ L-alanyl-L-glutamine [periplasm]

50. L-alanyl-L-glutamine transport via ABC system, periplasmatic (ALAGLNabcpp)
   L-alanyl-L-glutamine [periplasm] + ATP [cytosol] + Water [cytosol] → ADP [cytosol] + L-alanyl-L-glutamine [cytosol] + proton [cytosol] + hydrogenphosphate [cytosol]

51. L-alanyl-L-glutamate diffusion extracellular to periplasm (ALAGLUtex)
   L-alanyl-L-glutamate [extracellular space] ⇌ L-alanyl-L-glutamate [periplasm]

52. L-alanyl-L-glutamate transport via ABC system, periplasmatic (ALAGLUabcpp)
   L-alanyl-L-glutamate [periplasm] + ATP [cytosol] + Water [cytosol] → ADP [cytosol] + L-alanyl-L-glutamate [cytosol] + proton [cytosol] + hydrogenphosphate [cytosol]

53. L-alanylglycine diffusion extracellular to periplasm (ALAGLYtex)
   L-alanylglycine [extracellular space] ⇌ L-alanylglycine [periplasm]

54. L-alanylglycine transport via ABC system, periplasmatic (ALAGLYabcpp)
   L-alanylglycine [periplasm] + ATP [cytosol] + Water [cytosol] → ADP [cytosol] + L-alanylglycine [cytosol] + proton [cytosol] + hydrogenphosphate [cytosol]

55. L-alanyl-L-histidine diffusion extracellular to periplasm (ALAHIStex)
   L-alanyl-L-histidine [extracellular space] ⇌ L-alanyl-L-histidine [periplasm]

56. L-alanyl-L-histidine transport via ABC system, periplasmatic (ALAHISabcpp)
   L-alanyl-L-histidine [periplasm] + ATP [cytosol] + Water [cytosol] → ADP [cytosol] + L-alanyl-L-histidine [cytosol] + proton [cytosol] + hydrogenphosphate [cytosol]

57. L-alanyl-L-leucine diffusion extracellular to periplasm (ALALEUtex)
   L-alanyl-L-leucine [extracellular space] ⇌ L-alanyl-L-leucine [periplasm]

58. L-alanyl-L-leucine transport via ABC system, periplasmatic (ALALEUabcpp)
   L-alanyl-L-leucine [periplasm] + ATP [cytosol] + Water [cytosol] → ADP [cytosol] + L-alanyl-L-leucine [cytosol] + proton [cytosol] + hydrogenphosphate [cytosol]

59. L-alanyl-L-threonine diffusion extracellular to periplasm (ALATHRtex)
   L-alanyl-L-threonine [extracellular space] ⇌ L-alanyl-L-threonine [periplasm]

60. L-alanyl-L-threonine transport via ABC system, periplasmatic (ALATHRabcpp)
   L-alanyl-L-threonine [periplasm] + ATP [cytosol] + Water [cytosol] → ADP [cytosol] + L-alanyl-L-threonine [cytosol] + proton [cytosol] + hydrogenphosphate [cytosol]

61. D-alanine diffusion extracellular to periplasm (ALA_Dtex)
   D-alanine [extracellular space] ⇌ D-alanine [periplasm]

62. D-Alanine Transport via Proton Symport, periplasmatic (DALAt2rpp)
   D-alanine [periplasm] + proton [periplasm] ⇌ D-alanine [cytosol] + proton [cytosol]

63. L-alanine diffusion extracellular to periplasm (ALA_Ltex)
   L-alanine [extracellular space] ⇌ L-alanine [periplasm]

64. Transport of Alanine via Pat4, periplasmatic (ALAPAT4tepp)
   L-alanine [periplasm] ⇌ L-alanine [cytosol]

65. L-alanine transport in via proton symport, periplasmatic (ALAt2pp)
   L-alanine [periplasm] + proton [periplasm] → L-alanine [cytosol] + proton [cytosol]

66. Allantoin diffusion extracellular to periplasm (ALLTNtex)
   Allantoin [extracellular space] ⇌ Allantoin [periplasm]

67. Allatoin transport in via proton symport, periplasmatic (ALLTNt2rpp)
   Allantoin [periplasm] + proton [periplasm] ⇌ Allantoin [cytosol] + proton [cytosol]

68. 7-Amino Nitrozepam diffusion extracellular to periplasm (ANZPtex)
   7-Amino Nitrozepam [extracellular space] ⇌ 7-Amino Nitrozepam [periplasm]

69. Arabinotriose diffusion extracellular to periplasm (ARABTTRtex)
   Arabinotriose [extracellular space] ⇌ Arabinotriose [periplasm]

70. L-arabinose diffusion extracellular to periplasm (ARAB_Ltex)
   L-arabinose [extracellular space] ⇌ L-arabinose [periplasm]

71. L-arabinose transport via ABC system, periplasmatic (ARBabcpp), EC 3.6.3.17
   L-arabinose [periplasm] + ATP [cytosol] + Water [cytosol] → ADP [cytosol] + L-arabinose [cytosol] + proton [cytosol] + hydrogenphosphate [cytosol]

72. Arbutin diffusion extracellular to periplasm (ARBTtex)
   Arbutin [extracellular space] ⇌ Arbutin [periplasm]

73. arbutin transport via PEP:Pyr PTS, periplasmatic (ARBTptspp)
   Arbutin [periplasm] + Phosphoenolpyruvate [cytosol] → Arbutin 6-phosphate [cytosol] + Pyruvate [cytosol]

74. L-arginine diffusion extracellular to periplasm (ARG_Ltex)
   L-arginine [extracellular space] ⇌ L-arginine [periplasm]

75. Y+Lat2 Utilized Transport, periplasmatic (r1667pp)
   L-arginine [periplasm] + Ornithine [cytosol] ⇌ L-arginine [cytosol] + Ornithine [periplasm]

76. ornithine transport via ABC system, periplasmatic (ORNabcpp), EC 3.6.3.21
   ATP [cytosol] + Water [cytosol] + Ornithine [periplasm] → ADP [cytosol] + proton [cytosol] + Ornithine [cytosol] + hydrogenphosphate [cytosol]

77. orntithine reversible transport in via proton symport, periplasmatic (ORNt2rpp)
   proton [periplasm] + Ornithine [periplasm] ⇌ proton [cytosol] + Ornithine [cytosol]

78. putrescine/ornithine antiporter, periplasmatic (PTRCORNt7pp)
   Ornithine [cytosol] + Putrescine [periplasm] ⇌ Ornithine [periplasm] + Putrescine [cytosol]

79. Ornithine diffusion extracellular to periplasm (ORNtex)
   Ornithine [extracellular space] ⇌ Ornithine [periplasm]

80. L-aspartate diffusion extracellular to periplasm (ASP_Ltex)
   L-aspartate [extracellular space] ⇌ L-aspartate [periplasm]

81. L-aspartate transport via ABC system, periplasmatic (ASPabcpp), EC 3.6.3.21
   L-aspartate [periplasm] + ATP [cytosol] + Water [cytosol] → ADP [cytosol] + L-aspartate [cytosol] + proton [cytosol] + hydrogenphosphate [cytosol]

82. Aspartate transport via proton symport (2 H) irreversible, periplasmatic (ASPt2_2ipp)
   L-aspartate [periplasm] + 2 proton [periplasm] → L-aspartate [cytosol] + 2 proton [cytosol]

83. L-asparate transport via proton symport (3 H), periplasmatic (ASPt2_3pp)
   L-aspartate [periplasm] + 3 proton [periplasm] → L-aspartate [cytosol] + 3 proton [cytosol]

84. Benzamide transport via proton symport, periplasm (BZAMt2rpp)
   Benzamide [periplasm] + proton [periplasm] ⇌ Benzamide [cytosol] + proton [cytosol]

85. beta-glucuronidase reaction product export Benzoate, periplasmatic (BZtepp)
   benzoate [cytosol] → benzoate [periplasm]

86. benzoate diffusion extracellular to periplasm (BZtex)
   benzoate [extracellular space] ⇌ benzoate [periplasm]

87. chenodeoxycholate diffusion extracellular to periplasm (C02528tex)
   chenodeoxycholate [extracellular space] ⇌ chenodeoxycholate [periplasm]

88. calcium(2+) diffusion extracellular to periplasm (CA2tex), EC 3.6.3.8
   calcium(2+) [extracellular space] ⇌ calcium(2+) [periplasm]

89. Calcium transport via proton antiport, irreversible, periplasmatic (CAt4ipp)
   calcium(2+) [periplasm] + proton [cytosol] → calcium(2+) [cytosol] + proton [periplasm]

90. Cob(I)alamin diffusion extracellular to periplasm (CBL1tex)
   Cob(I)alamin [extracellular space] ⇌ Cob(I)alamin [periplasm]

91. Cob(1)alamin transport via ABC system, periplasmatic (CBL1abcpp), EC 3.6.3.33
   ATP [cytosol] + Cob(I)alamin [periplasm] + Water [cytosol] → ADP [cytosol] + Cob(I)alamin [cytosol] + proton [cytosol] + hydrogenphosphate [cytosol]

92. Cobalamin secretion, periplasmatic (CBl1tepp)
   Cob(I)alamin [cytosol] → Cob(I)alamin [periplasm]

93. Cob(II)alamin diffusion extracellular to periplasm (CBL2tex)
   Cob(II)alamin [extracellular space] ⇌ Cob(II)alamin [periplasm]

94. Cob(II)alamin transport via ABC system, periplasmatic (CBL2abcpp)
   ATP [cytosol] + Cob(II)alamin [periplasm] + Water [cytosol] → ADP [cytosol] + Cob(II)alamin [cytosol] + proton [cytosol] + hydrogenphosphate [cytosol]

95. Release of B12 by SIMPle Diffusion, periplasmatic (CBLTDepp)
   Adenosylcobalamin [cytosol] → Adenosylcobalamin [periplasm]

96. cadmium transport out via ABC system, periplasmatic (CD2abc1pp)
   ATP [cytosol] + Cadmium [cytosol] + Water [cytosol] → ADP [cytosol] + Cadmium [periplasm] + proton [cytosol] + hydrogenphosphate [cytosol]

97. Cadmium diffusion extracellular to periplasm (CD2tex)
   Cadmium [extracellular space] ⇌ Cadmium [periplasm]

98. L-cysteinylglycine diffusion extracellular to periplasm (CGLYtex)
   L-cysteinylglycine [extracellular space] ⇌ L-cysteinylglycine [periplasm]

99. L-cysteinylglycine transport via ABC system, periplasmatic (CGLYabcpp)
   ATP [cytosol] + L-cysteinylglycine [periplasm] + Water [cytosol] → ADP [cytosol] + L-cysteinylglycine [cytosol] + proton [cytosol] + hydrogenphosphate [cytosol]

100. Chloramphenicol diffusion extracellular to periplasm (CHLPHNCLtex)
   Chloramphenicol [extracellular space] ⇌ Chloramphenicol [periplasm]

101. Cholate diffusion extracellular to periplasm (CHOLATEtex)
   Cholate [extracellular space] ⇌ Cholate [periplasm]

102. Citrate diffusion extracellular to periplasm (CITtex)
   Citrate [extracellular space] ⇌ Citrate [periplasm]

103. citrate transport in via proton symport, periplasmatic (CITt2pp)
   Citrate [periplasm] + proton [periplasm] → Citrate [cytosol] + proton [cytosol]

104. Citrate transport via succinate antiport, periplasmatic (CITt7pp)
   Citrate [periplasm] + Succinate [cytosol] ⇌ Citrate [cytosol] + Succinate [periplasm]

105. succinate transport via proton symport (2 H), periplasmatic (SUCCt2_2pp)
   2 proton [periplasm] + Succinate [periplasm] → 2 proton [cytosol] + Succinate [cytosol]

106. Succinate transport via diffusion, periplasmatic (SUCCtpp)
   Succinate [cytosol] ⇌ Succinate [periplasm]

107. Succintate transport via proton symport (3 H), periplasmatic (SUCCt2_3pp)
   3 proton [periplasm] + Succinate [periplasm] → 3 proton [cytosol] + Succinate [cytosol]

108. Succinate diffusion extracellular to periplasm (SUCCtex)
   Succinate [extracellular space] ⇌ Succinate [periplasm]

109. Chloride diffusion extracellular to periplasm (CLtex)
   Chloride [extracellular space] ⇌ Chloride [periplasm]

110. Major Facilitator(MFS) TCDB:2.A.1.14.6, periplasmatic (r2137pp)
   Chloride [periplasm] ⇌ Chloride [cytosol]

111. carbon dioxide diffusion extracellular to periplasm (CO2tex)
   Carbon dioxide [extracellular space] ⇌ Carbon dioxide [periplasm]

112. CO2 Transporter via Diffusion, periplasmatic (CO2tpp)
   Carbon dioxide [periplasm] ⇌ Carbon dioxide [cytosol]

113. Co2+ diffusion extracellular to periplasm (COBALT2tex)
   Co2+ [extracellular space] ⇌ Co2+ [periplasm]

114. cobalt transport in/out via permease (no H+), periplasmatic (COBALTt5pp)
   Co2+ [cytosol] ⇌ Co2+ [periplasm]

115. L-Carnitine diffusion extracellular to periplasm (CRNtex)
   L-Carnitine [extracellular space] ⇌ L-Carnitine [periplasm]

116. Carnitine/butyrobetaine antiporter, periplasmatic (CRNt7pp)
   L-Carnitine [periplasm] + gamma-butyrobetaine [cytosol] ⇌ L-Carnitine [cytosol] + gamma-butyrobetaine [periplasm]

117. gamma-butyrobetaine diffusion extracellular to periplasm (GBBTNtex)
   gamma-butyrobetaine [extracellular space] ⇌ gamma-butyrobetaine [periplasm]

118. cytosine diffusion extracellular to periplasm (CSNtex)
   cytosine [extracellular space] ⇌ cytosine [periplasm]

119. cytosine transport in via proton symport, periplasmatic (CSNt2pp)
   cytosine [periplasm] + proton [periplasm] → cytosine [cytosol] + proton [cytosol]

120. crotonobetaine diffusion extracellular to periplasm (CTBTtex)
   crotonobetaine [extracellular space] ⇌ crotonobetaine [periplasm]

121. Crotonobetaine transport, periplasmatic (CTBTtpp)
   crotonobetaine [cytosol] → crotonobetaine [periplasm]

122. Cu2+ diffusion extracellular to periplasm (CU2tex)
   Cu2+ [extracellular space] ⇌ Cu2+ [periplasm]

123. Copper transport via ABC system, periplasmatic (Cuabcpp)
   ATP [cytosol] + Cu2+ [periplasm] + Water [cytosol] → ADP [cytosol] + Cu2+ [cytosol] + proton [cytosol] + hydrogenphosphate [cytosol]

124. Copper export via ATPase, periplasmatic (Cut1pp)
   ATP [cytosol] + Cu2+ [cytosol] + Water [cytosol] → ADP [cytosol] + Cu2+ [periplasm] + proton [cytosol] + hydrogenphosphate [cytosol]

125. L-cysteine diffusion extracellular to periplasm (CYS_Ltex)
   L-cysteine [extracellular space] ⇌ L-cysteine [periplasm]

126. L-cysteine reversible transport via proton symport, periplasmatic (CYSt2rpp)
   L-cysteine [periplasm] + proton [periplasm] ⇌ L-cysteine [cytosol] + proton [cytosol]

127. Cytidine diffusion extracellular to periplasm (CYTDtex)
   Cytidine [extracellular space] ⇌ Cytidine [periplasm]

128. Cytidine Transport in via Proton Symport, Reversible, periplasmatic (CYTDt2rpp)
   Cytidine [periplasm] + proton [periplasm] ⇌ Cytidine [cytosol] + proton [cytosol]

129. Clonazepam diffusion extracellular to periplasm (CZPtex)
   Clonazepam [extracellular space] ⇌ Clonazepam [periplasm]

130. 2-deoxyadenosine diffusion extracellular to periplasm (DAD_2tex)
   2-deoxyadenosine [extracellular space] ⇌ 2-deoxyadenosine [periplasm]

131. deoxyadenosine transport in via proton symport reversible, periplasmatic (DADNt2rpp)
   2-deoxyadenosine [periplasm] + proton [periplasm] ⇌ 2-deoxyadenosine [cytosol] + proton [cytosol]

132. deoxycholic acid diffusion extracellular to periplasm (DCHACtex)
   deoxycholic acid [extracellular space] ⇌ deoxycholic acid [periplasm]

133. Deoxycytidine diffusion extracellular to periplasm (DCYTtex)
   Deoxycytidine [extracellular space] ⇌ Deoxycytidine [periplasm]

134. deoxycytidine transport in via proton symport reversible, periplasmatic (DCYTt2rpp)
   Deoxycytidine [periplasm] + proton [periplasm] ⇌ Deoxycytidine [cytosol] + proton [cytosol]

135. Gemcitabine diffusion extracellular to periplasm (DFDCYTDtex)
   Gemcitabine [extracellular space] ⇌ Gemcitabine [periplasm]

136. Cytidine Deaminase (Gemcitabine), periplasmatic (DFDCYTDDepp)
   Gemcitabine + Water + proton → 2,2-Difluorodeoxyuridine + Ammonium  (periplasm)

137. 2,2-Difluorodeoxyuridine diffusion extracellular to periplasm (DFDURItex)
   2,2-Difluorodeoxyuridine [extracellular space] ⇌ 2,2-Difluorodeoxyuridine [periplasm]

138. glycochenodeoxycholate diffusion extracellular to periplasm (DGCHOLtex)
   glycochenodeoxycholate [extracellular space] ⇌ glycochenodeoxycholate [periplasm]

139. Deoxyguanosine diffusion extracellular to periplasm (DGSNtex)
   Deoxyguanosine [extracellular space] ⇌ Deoxyguanosine [periplasm]

140. deoxyguanosine transport in via proton symport, periplasmatic (DGSNt2pp)
   Deoxyguanosine [periplasm] + proton [periplasm] → Deoxyguanosine [cytosol] + proton [cytosol]

141. Deoxyinosine diffusion extracellular to periplasm (DINtex)
   Deoxyinosine [extracellular space] ⇌ Deoxyinosine [periplasm]

142. deoxyinosine transport in via proton symport, periplasmatic (DINSt2pp)
   Deoxyinosine [periplasm] + proton [periplasm] → Deoxyinosine [cytosol] + proton [cytosol]

143. Dimethyl sulfoxide diffusion extracellular to periplasm (DMSOtex)
   Dimethyl sulfoxide [extracellular space] ⇌ Dimethyl sulfoxide [periplasm]

144. Dimethyl sulfide diffusion extracellular to periplasm (DMStex)
   Dimethyl sulfide [extracellular space] ⇌ Dimethyl sulfide [periplasm]

145. 2-deoxy-D-ribose diffusion extracellular to periplasm (DRIBtex)
   2-deoxy-D-ribose [extracellular space] ⇌ 2-deoxy-D-ribose [periplasm]

146. Deoxyribose transport via ABC system, periplasmatic (DRIBabcpp)
   ATP [cytosol] + 2-deoxy-D-ribose [periplasm] + Water [cytosol] → ADP [cytosol] + 2-deoxy-D-ribose [cytosol] + proton [cytosol] + hydrogenphosphate [cytosol]

147. Deoxyuridine diffusion extracellular to periplasm (DURItex)
   Deoxyuridine [extracellular space] ⇌ Deoxyuridine [periplasm]

148. deoxyuridine transport in via proton symport, periplasmatic (DURIt2pp)
   Deoxyuridine [periplasm] + proton [periplasm] → Deoxyuridine [cytosol] + proton [cytosol]

149. etha[c] diffusion extracellular to periplasm (ETHAtex)
   Ethanolamine [extracellular space] ⇌ Ethanolamine [periplasm]

150. Ethanolamine transport in via proton symport, periplasmatic (ETHAt2pp)
   Ethanolamine [periplasm] + proton [periplasm] → Ethanolamine [cytosol] + proton [cytosol]

151. ethanol diffusion extracellular to periplasm (ETOHtex)
   Ethanol [extracellular space] ⇌ Ethanol [periplasm]

152. ethanol reversible transport via proton symport, periplasmatic (ETOHt2rpp)
   Ethanol [periplasm] + proton [periplasm] ⇌ Ethanol [cytosol] + proton [cytosol]

153. 5-Fluorocytosine diffusion extracellular to periplasm (FCSNtex)
   5-Fluorocytosine [extracellular space] ⇌ 5-Fluorocytosine [periplasm]

154. 5-fluorocytosine transport via Faciliated Diffusion, periplasmatic (FCSNtpp)
   5-Fluorocytosine [periplasm] ⇌ 5-Fluorocytosine [cytosol]

155. Fe2+ diffusion extracellular to periplasm (FE2tex)
   Fe2+ [extracellular space] ⇌ Fe2+ [periplasm]

156. iron (II) transport via ABC system, periplasmatic (FE2abcpp)
   ATP [cytosol] + Fe2+ [periplasm] + Water [cytosol] → ADP [cytosol] + Fe2+ [cytosol] + proton [cytosol] + hydrogenphosphate [cytosol]

157. Fe3+ diffusion extracellular to periplasm (FE3tex)
   Fe3+ [extracellular space] ⇌ Fe3+ [periplasm]

158. iron (III) transport via ABC system, periplasmatic (FE3abcpp), EC 3.6.3.30
   ATP [cytosol] + Fe3+ [periplasm] + Water [cytosol] → ADP [cytosol] + Fe3+ [cytosol] + proton [cytosol] + hydrogenphosphate [cytosol]

159. Ferrichrome diffusion extracellular to periplasm (FECRMtex)
   Ferrichrome [extracellular space] ⇌ Ferrichrome [periplasm]

160. Ferrichrome transport via ABC module, periplasmatic (FECRMabcpp), EC 3.6.3.34
   ATP [cytosol] + Ferrichrome [periplasm] + Water [cytosol] → ADP [cytosol] + Ferrichrome [cytosol] + proton [cytosol] + hydrogenphosphate [cytosol]

161. Formate diffusion extracellular to periplasm (FORtex)
   Formate [extracellular space] ⇌ Formate [periplasm]

162. formate transport in via proton symport, periplasmatic (FORt2rpp)
   Formate [periplasm] + proton [periplasm] ⇌ Formate [cytosol] + proton [cytosol]

163. D-Fructose diffusion extracellular to periplasm (FRUtex)
   D-Fructose [extracellular space] ⇌ D-Fructose [periplasm]

164. D-fructose transport via PEP:Pyr PTS, periplasmatic (FRUptspp)
   D-Fructose [periplasm] + Phosphoenolpyruvate [cytosol] → D-Fructose 1-phosphate [cytosol] + Pyruvate [cytosol]

165. L-Fucose 1-phosphate diffusion extracellular to periplasm (FUC1P_Ltex)
   L-Fucose 1-phosphate [extracellular space] ⇌ L-Fucose 1-phosphate [periplasm]

166. Fucose 1-phosphate transport via phosphate antiport, periplasmatic (F1PPtpp)
   L-Fucose 1-phosphate [periplasm] + 2 hydrogenphosphate [cytosol] ⇌ L-Fucose 1-phosphate [cytosol] + 2 hydrogenphosphate [periplasm]

167. L-fucose diffusion extracellular to periplasm (FUC_Ltex)
   L-fucose [extracellular space] ⇌ L-fucose [periplasm]

168. L-fucose transport via proton symport (2 per proton), periplasmatic (FUCt2_1pp)
   2 L-fucose [periplasm] + proton [periplasm] ⇌ 2 L-fucose [cytosol] + proton [cytosol]

169. Fumarate diffusion extracellular to periplasm (FUMtex)
   Fumarate [extracellular space] ⇌ Fumarate [periplasm]

170. Fumarate transport via proton symport (2 H), periplasmatic (FUMt2_2pp)
   Fumarate [periplasm] + 2 proton [periplasm] → Fumarate [cytosol] + 2 proton [cytosol]

171. fumarate reversible transport via symport, periplasmatic (FUMt2rpp)
   Fumarate [periplasm] + proton [periplasm] ⇌ Fumarate [cytosol] + proton [cytosol]

172. D-Glucose 6-phosphate diffusion extracellular to periplasm (G6Ptex)
   D-Glucose 6-phosphate [extracellular space] ⇌ D-Glucose 6-phosphate [periplasm]

173. Glucose-6-phosphate transport via phosphate antiport, periplasmatic (G6Pt6_2pp)
   D-Glucose 6-phosphate [periplasm] + 2 hydrogenphosphate [cytosol] → D-Glucose 6-phosphate [cytosol] + 2 hydrogenphosphate [periplasm]

174. D-Galactarate diffusion extracellular to periplasm (GALCT_Dtex)
   D-Galactarate [extracellular space] ⇌ D-Galactarate [periplasm]

175. galactarate transport in via proton symport, periplasmatic (GALACtpp)
   D-Galactarate [periplasm] + proton [periplasm] ⇌ D-Galactarate [cytosol] + proton [cytosol]

176. galactitol diffusion extracellular to periplasm (GALTtex)
   galactitol [extracellular space] ⇌ galactitol [periplasm]

177. Galactitol transport via PEP:Pyr PTS, periplasmatic (GALTptspp)
   galactitol [periplasm] + Phosphoenolpyruvate [cytosol] → Galactitol 1-phosphate [cytosol] + Pyruvate [cytosol]

178. galacturonate transport in via proton symport, periplasmatic (GALURt2rpp)
   D-Galacturonate [cytosol] + proton [cytosol] ⇌ D-Galacturonate [periplasm] + proton [periplasm]

179. D-Galacturonate diffusion extracellular to periplasm (GALURtex)
   D-Galacturonate [extracellular space] ⇌ D-Galacturonate [periplasm]

180. D-Galactose diffusion extracellular to periplasm (GALtex)
   D-Galactose [extracellular space] ⇌ D-Galactose [periplasm]

181. D-galactose transport via ABC system, periplasmatic (GALabcpp), EC 3.6.3.17
   ATP [cytosol] + D-Galactose [periplasm] + Water [cytosol] → ADP [cytosol] + D-Galactose [cytosol] + proton [cytosol] + hydrogenphosphate [cytosol]

182. D-Galactose Transport via Proton Symport, periplasmatic (GALt2_2pp)
   D-Galactose [periplasm] + 2 proton [periplasm] ⇌ D-Galactose [cytosol] + 2 proton [cytosol]

183. D-Glucosamine diffusion extracellular to periplasm (GAMtex)
   D-Glucosamine [extracellular space] ⇌ D-Glucosamine [periplasm]

184. D-glucosamine transport via PEP:Pyr PTS, periplasmatic (GAMptspp)
   D-Glucosamine [periplasm] + Phosphoenolpyruvate [cytosol] → D-Glucosamine 6-phosphate [cytosol] + Pyruvate [cytosol]

185. glucosamine transport (proton symport), periplasmatic (GAMt2rpp)
   D-Glucosamine [periplasm] + proton [periplasm] ⇌ D-Glucosamine [cytosol] + proton [cytosol]

186. gamma-butyrobetaine transport, periplasmatic (GBBTNtpp)
   gamma-butyrobetaine [cytosol] → gamma-butyrobetaine [periplasm]

187. glycolaldehyde diffusion extracellular to periplasm (GCALDtex)
   glycolaldehyde [extracellular space] ⇌ glycolaldehyde [periplasm]

188. Glycoaldehydye reversible transport, periplasmatic (GCALDtpp)
   glycolaldehyde [periplasm] ⇌ glycolaldehyde [cytosol]

189. Glycocholate diffusion extracellular to periplasm (GCHOLAtex)
   glycocholate [extracellular space] ⇌ glycocholate [periplasm]

190. D-gluconate diffusion extracellular to periplasm (GLCNtex)
   D-gluconate [extracellular space] ⇌ D-gluconate [periplasm]

191. D-gluconate transport via proton symport, reversible, periplasmatic (GLCNt2rpp)
   D-gluconate [periplasm] + proton [periplasm] ⇌ D-gluconate [cytosol] + proton [cytosol]

192. D-glucarate(2-) diffusion extracellular to periplasm (GLCRtex)
   D-glucarate(2-) [extracellular space] ⇌ D-glucarate(2-) [periplasm]

193. glucarate transport in via proton symport, periplasmatic (GLCRt2pp)
   D-glucarate(2-) [periplasm] + proton [periplasm] ⇌ D-glucarate(2-) [cytosol] + proton [cytosol]

194. D-glucuronate diffusion extracellular to periplasm (GLCURtex)
   D-glucuronate [extracellular space] ⇌ D-glucuronate [periplasm]

195. glucuronate transport in via proton symport, periplasmatic (GLCURt2rpp)
   D-glucuronate [periplasm] + proton [periplasm] ⇌ D-glucuronate [cytosol] + proton [cytosol]

196. D-glucose diffusion extracellular to periplasm (GLC_Dtex)
   D-glucose [extracellular space] ⇌ D-glucose [periplasm]

197. D-glucose transport via ABC system, periplasmatic (GLCabcpp), EC 3.6.3.17
   ATP [cytosol] + D-glucose [periplasm] + Water [cytosol] → ADP [cytosol] + D-glucose [cytosol] + proton [cytosol] + hydrogenphosphate [cytosol]

198. D-glucose transport via PEP:Pyr PTS, periplasmatic (GLCptspp)
   D-glucose [periplasm] + Phosphoenolpyruvate [cytosol] → D-Glucose 6-phosphate [cytosol] + Pyruvate [cytosol]

199. D-glucose transport in via proton symport, periplasmatic (GLCt2pp)
   D-glucose [periplasm] + proton [periplasm] → D-glucose [cytosol] + proton [cytosol]

200. L-glutamine diffusion extracellular to periplasm (GLN_Ltex)
   L-glutamine [extracellular space] ⇌ L-glutamine [periplasm]

201. L-glutamine transport via ABC system, periplasmatic (GLNabcpp), EC 3.6.3.21
   ATP [cytosol] + L-glutamine [periplasm] + Water [cytosol] → ADP [cytosol] + L-glutamine [cytosol] + proton [cytosol] + hydrogenphosphate [cytosol]

202. L-glutamate diffusion extracellular to periplasm (GLU_Ltex)
   L-glutamate [extracellular space] ⇌ L-glutamate [periplasm]

203. L-glutamate transport via ABC system, periplasmatic (GLUabcpp), EC 3.6.3.21
   ATP [cytosol] + L-glutamate [periplasm] + Water [cytosol] → ADP [cytosol] + L-glutamate [cytosol] + proton [cytosol] + hydrogenphosphate [cytosol]

204. L-glutamate transport via proton symport, reversible, periplasmatic (GLUt2rpp)
   L-glutamate [periplasm] + proton [periplasm] ⇌ L-glutamate [cytosol] + proton [cytosol]

205. Major Facilitator (Mfs) Tcdb:2.A.18.6.3, periplasmatic (r1144pp)
   L-glutamate [periplasm] + Sodium [periplasm] → L-glutamate [cytosol] + Sodium [cytosol]

206. Glycyl-L-asparagine diffusion extracellular to periplasm (GLYASNtex)
   Glycyl-L-asparagine [extracellular space] ⇌ Glycyl-L-asparagine [periplasm]

207. Glycyl-L-asparagine transport via ABC system, periplasmatic (GLYASNabcpp)
   ATP [cytosol] + Glycyl-L-asparagine [periplasm] + Water [cytosol] → ADP [cytosol] + Glycyl-L-asparagine [cytosol] + proton [cytosol] + hydrogenphosphate [cytosol]

208. Glycyl-L-aspartate diffusion extracellular to periplasm (GLYASPtex)
   Glycyl-L-aspartate [extracellular space] ⇌ Glycyl-L-aspartate [periplasm]

209. Glycyl-L-aspartate transport via ABC system, periplasmatic (GLYASPabcpp)
   ATP [cytosol] + Glycyl-L-aspartate [periplasm] + Water [cytosol] → ADP [cytosol] + Glycyl-L-aspartate [cytosol] + proton [cytosol] + hydrogenphosphate [cytosol]

210. glycine betaine diffusion extracellular to periplasm (GLYBtex)
   glycine betaine [extracellular space] ⇌ glycine betaine [periplasm]

211. Glycine betaine transport via ABC system, periplasmatic (GLYBabcpp)
   ATP [cytosol] + glycine betaine [periplasm] + Water [cytosol] → ADP [cytosol] + glycine betaine [cytosol] + proton [cytosol] + hydrogenphosphate [cytosol]

212. Glycerol 3-phosphate diffusion extracellular to periplasm (GLYC3Ptex)
   Glycerol 3-phosphate [extracellular space] ⇌ Glycerol 3-phosphate [periplasm]

213. sn-Glycerol 3-phosphate transport via ABC system, periplasmatic (GLYC3Pabcpp), EC 3.6.3.20
   ATP [cytosol] + Glycerol 3-phosphate [periplasm] + Water [cytosol] → ADP [cytosol] + Glycerol 3-phosphate [cytosol] + proton [cytosol] + hydrogenphosphate [cytosol]

214. glycerol-3-phosphate transport in via proton symport irreversible, periplasmatic (GLYC3Ptipp)
   Glycerol 3-phosphate [periplasm] + proton [periplasm] → Glycerol 3-phosphate [cytosol] + proton [cytosol]